blankName (saracardoso/Metabolic_Models): Glycine, serine and threonine metabolism
Organism: Homo sapiens
63 reactions and 50 genes.

- ATP + glycerate -> 3-phospho-D-glycerate + ADP + H+ in the cytosol. MAR00457 (EC 2.7.1.31), encoded by GLYCTK. PMID 16753811, 216417, 2537226, 6252205. Closed in the default model.
- 3-phospho-D-glycerate + NAD+ -> 3-phosphonooxypyruvate + H+ + NADH in the cytosol. MAR03839 (EC 1.1.1.95), encoded by PHGDH or UBAC2. PMID 14645240. Closed in the default model.
- 3-phosphonooxypyruvate + glutamate -> 3-phosphoserine + AKG in the cytosol. MAR03841 (EC 2.6.1.52), encoded by PSAT1. PMID 12633500, 6089514. Closed in the default model.
- 3-phosphoserine + H2O -> Pi + serine in the cytosol. MAR03843 (EC 3.1.3.3), encoded by VPS29 or PSPH. PMID 4307821. Closed in the default model.
- serine + THF <-> 5,10-methylene-THF + glycine + H2O in the cytosol. MAR03845 (EC 2.1.2.1), encoded by SHMT1. PMID 10762066, 6821365, 8505317.
- glycine + SAM -> H+ + SAH + sarcosine in the cytosol. MAR03901 (EC 2.1.1.20), encoded by GNMT. PMID 9597750.
- formaldehyde + H+ + NADPH + sarcosine <-> dimethylglycine + H2O + NADP+ in the cytosol. MAR04700 (EC 1.5.8.4), encoded by PDPR or DMGDH.
- arginine + glycine <-> guanidinoacetate + ornithine in the cytosol. MAR04582 (EC 2.1.4.1), encoded by GATM. PMID 15465786, 9148748.
- glycine + hexanoyl-CoA -> CoA + H+ + Hexanoyl-Glycine in the cytosol. Formation of Hexanoyl-Glycine (EC 2.3.1.13), encoded by GLYAT. PMID 500826, 8283379, 22133302, 8725270. Closed in the default model.
- glycine + Suberyl Coenzyme A -> CoA + H+ + Suberyl-Glycine in the cytosol. Formation of Suberyl-Glycine (EC 2.3.1.13), encoded by GLYAT. PMID 2775902, 947635. Closed in the default model.
- serine -> H+ + NH3 + pyruvate in the cytosol. MAR03883 (EC 4.3.1.17, 4.3.1.19), encoded by SDS or SDSL or SRR. PMID 4433562. Closed in the default model.
- pyruvate + serine -> alanine + hydroxypyruvate in the cytosol. MAR04198 (EC 2.6.1.51), encoded by AGXT. PMID 10347152, 6469715.
- serine -> dehydroalanine + H2O in the cytosol. MAR04200 (EC 4.3.1.17, 4.3.1.19), encoded by SDS or SDSL or SRR. PMID 4433562. Closed in the default model.
- dehydroalanine + H2O -> H+ + NH3 + pyruvate in the cytosol. MAR03974 (EC 4.3.1.17, 4.3.1.19), encoded by SDS or SDSL or SRR. PMID 15618015, 4156834. Closed in the default model.
- ATP + glycerate -> 3-phospho-D-glycerate + ADP + H+ in the mitochondria. MAR00460 (EC 2.7.1.31), encoded by GLYCTK. PMID 16753811, 216417, 2537226, 6252205. Closed in the default model.
- CoA + H+ + isobutyrylglycine -> glycine + isobutyryl-CoA in the mitochondria. MAR03750 (EC 2.3.1.13), encoded by GLYAT or GLYATL2 or GLYATL1. PMID 3707752. Closed in the default model.
- CoA + H+ + isovalerylglycine <-> glycine + isovaleryl-CoA in the mitochondria. MAR03771 (EC 2.3.1.13), encoded by GLYAT or GLYATL2 or GLYATL1. PMID 3707752.
- 2-methylbutyryl-CoA + glycine -> 2-methylbutyrylglycine + CoA + H+ in the mitochondria. MAR03782 (EC 2.3.1.13), encoded by GLYAT or GLYATL2 or GLYATL1. PMID 3707752. Closed in the default model.
- CoA + L-2-amino-3-oxobutanoic acid <-> acetyl-CoA + glycine in the mitochondria. MAR03847 (EC 2.3.1.29), encoded by GCAT.
- acetyl-CoA + glycine -> CoA + H+ + Acetyl-Glycine in the mitochondria. Acetylation of Glycine, no gene assigned. PMID 24816252.
- acetyl-CoA + threonine -> CoA + H+ + Acetyl-Threonine in the mitochondria. Acetylation of Threonine, no gene assigned. PMID 24816252. Closed in the default model.
- acetyl-CoA + homoserine -> CoA + H+ + Acetylhomoserine in the mitochondria. Acetylation of Homoserine, no gene assigned. PMID 24816252. Closed in the default model.
- glycine + H+ + succinyl-CoA -> 5-aminolevulinate + CO2 + CoA in the mitochondria. MAR04742 (EC 2.3.1.37), encoded by ALAS1 or ALAS2 or CPNE7. PMID 7592562.
- 5,10-methylene-THF + glycine + H2O <-> serine + THF in the mitochondria. MAR04792 (EC 2.1.2.1), encoded by SHMT2. PMID 10762066, 6821365, 8505317.
- S-aminomethyldihydrolipoamide + THF -> 5,10-methylene-THF + dihydrolipoamide + H+ + NH3 in the mitochondria. MAR08434 (EC 1.8.1.4, 2.1.2.10), encoded by DLD and GCSH and AMT and GLDC. Closed in the default model.
- H+ + lipoamide + NADH <-> dihydrolipoamide + NAD+ in the mitochondria. MAR06409 (EC 1.8.1.4, 2.1.2.10), encoded by DLD and GCSH and AMT and GLDC. PMID 2643922.
- S-aminomethyldihydrolipoylprotein + THF -> 5,10-methylene-THF + dihydrolipoylprotein + H+ + NH3 in the mitochondria. MAR08436 (EC 1.8.1.4, 2.1.2.10), encoded by DLD and GCSH and AMT and GLDC. Closed in the default model.
- glycine + H+ + lipoamide -> CO2 + S-aminomethyldihydrolipoamide in the mitochondria. MAR08433 (EC 1.8.1.4, 2.1.2.10), encoded by DLD and GCSH and AMT and GLDC. Closed in the default model.
- glycine + H+ + lipoylprotein -> CO2 + S-aminomethyldihydrolipoylprotein in the mitochondria. MAR08435 (EC 1.4.4.2), encoded by DLD and GCSH and AMT and GLDC. Closed in the default model.
- glycine + propanoyl-CoA -> CoA + H+ + Propionyl-Glycine in the mitochondria. Formation of Propionyl-Glycine (EC 2.3.1.13), encoded by GLYAT. Closed in the default model.
- glycine + tiglyl-CoA -> CoA + H+ + Tiglyl Glycine in the mitochondria. Formation of Tiglylglycine (EC 2.3.1.13), encoded by GLYAT. Closed in the default model.
- 3-methylcrotonyl-CoA + FADH2 <-> FAD + isovaleryl-CoA in the mitochondria. MAR03770 (EC 1.3.8.5), encoded by ACADSB.
- FADH2 + methacrylyl-CoA <-> FAD + isobutyryl-CoA in the mitochondria. MAR03752 (EC 1.3.8.5), encoded by ACADSB.
- 3-methylcrotonoylglycine + CoA + H+ -> 3-methylcrotonyl-CoA + glycine in the mitochondria. MAR03772 (EC 2.3.1.13), encoded by GLYAT or GLYATL2 or GLYATL1. PMID 657530, 11406611. Closed in the default model.
- 2-methylbutyryl-CoA + FAD <-> FADH2 + tiglyl-CoA in the mitochondria. MAR03784 (EC 1.3.8.5), encoded by ACADSB.
- H2O + O2 + sarcosine -> formaldehyde + glycine + H2O2 in the peroxisome. MAR03849 (EC 1.5.3.1, 1.5.99.1), encoded by SARDH or PIPOX. Closed in the default model.
- glycine + H2O + O2 -> glyoxalate + H+ + H2O2 + NH3 in the peroxisome. MAR04789 (EC 1.4.3.3), encoded by DAO. Closed in the default model.
- alanine + glyoxalate -> glycine + pyruvate in the peroxisome. MAR04791 (EC 2.6.1.44), encoded by AGXT. Closed in the default model.
- pyruvate + serine -> alanine + hydroxypyruvate in the peroxisome. MAR04467 (EC 2.6.1.51), encoded by AGXT. Closed in the default model.
- aminoacetone + H2O + O2 -> H+ + H2O2 + methylglyoxal + NH3 in the cytosol. MAR03852 (EC 1.4.3.21), encoded by AOC3. Closed in the default model.
- H+ + methylglyoxal + NADH -> D-lactaldehyde + NAD+ in the cytosol. MAR03856 (EC 1.1.1.79, 1.1.1.81), encoded by GRHPR.
- H+ + L-2-amino-3-oxobutanoic acid -> aminoacetone + CO2 in the mitochondria. MAR03860, no gene assigned.
- 2-amino-3-oxoadipate + CoA -> glycine + succinyl-CoA in the mitochondria. MAR03939 (EC 2.3.1.37), encoded by ALAS1 or ALAS2 or CPNE7. PMID 7592562. Closed in the default model.
- H2O + N-acetyl-L-alanine -> acetate + alanine in the cytosol. MAR04199 (EC 3.5.1.14), encoded by ABHD14A-ACY1 or ACY1. PMID 9518469. Closed in the default model.
- ATP + creatine -> ADP + creatine-phosphate + H+ in the cytosol. MAR04584 (EC 2.7.3.2), encoded by CKM or CKMT2 or CKB or CKMT1A or CKMT1B. Closed in the default model.
- choline + NAD+ -> betaine_aldehyde + H+ + NADH in the cytosol. MAR04696 (EC 1.1.99.1), encoded by CHDH.
- betaine_aldehyde + H2O + NAD+ -> betaine + 2 H+ + NADH in the cytosol. MAR04697 (EC 1.2.1.8), encoded by ALDH7A1. PMID 10505788, 7646513. Closed in the default model.
- betaine + homocysteine -> dimethylglycine + methionine in the cytosol. MAR04699 (EC 2.1.1.5), encoded by BHMT2 or BHMT. Closed in the default model.
- betaine_aldehyde + H2O + NADP+ -> betaine + 2 H+ + NADPH in the cytosol. MAR04698 (EC 1.2.1.8), encoded by ALDH7A1. PMID 10505788, 7646513.
- alanine + glyoxalate -> glycine + pyruvate in the mitochondria. MAR04788 (EC 2.6.1.44), encoded by AGXT2 or AGXT. Closed in the default model.
- H+ + lipoylprotein + NADH -> dihydrolipoylprotein + NAD+ in the mitochondria. MAR08437 (EC 1.8.1.4, 2.1.2.10), encoded by DLD and GCSH and AMT and GLDC. Closed in the default model.
- dimethylglycine + FAD + H2O -> FADH2 + formaldehyde + sarcosine in the mitochondria. MAR08439 (EC 1.5.8.4), encoded by DMGDH. Closed in the default model.
- choline + FAD -> betaine_aldehyde + FADH2 in the mitochondria. MAR08441 (EC 1.1.99.1), encoded by CHDH. Closed in the default model.
- betaine_aldehyde + H2O + NAD+ -> betaine + 2 H+ + NADH in the mitochondria. MAR08440 (EC 1.2.1.8), encoded by ALDH7A1. Closed in the default model.
- ATP + homoserine -> ADP + H+ + O-phospho-L-homoserine in the cytosol. MAR09718 (EC 2.7.1.39), no gene assigned.
- H2O + O-phospho-L-homoserine -> Pi + threonine in the cytosol. MAR09486 (EC 4.2.3.1), encoded by THNSL1.
- threonine -> acetaldehyde + glycine in the cytosol. MAR04284, no gene assigned. Closed in the default model.
- threonine -> 2-oxobutyrate + H+ + NH3 in the cytosol. MAR04348 (EC 4.3.1.19), encoded by SDS or SDSL. Closed in the default model.
- 2-oxobutyrate + CoA + NAD+ -> CO2 + NADH + propanoyl-CoA in the cytosol. MAR08442 (EC 1.2.7.2), no gene assigned. Closed in the default model.
- 6 ATP + 6 glutamate + THF -> 6 ADP + 6 H+ + 6 Pi + THF-hexaglutamate in the cytosol. MAR05392 (EC 6.3.2.17), encoded by FPGS. PMID 16859665, 2645826, 2695555, 7027025, 7142207. Closed in the default model.
- 6 H2O + THF-hexaglutamate -> 6 glutamate + THF in the cytosol. MAR05393 (EC 3.4.19.9), encoded by GGH. PMID 12909365, 16859665. Closed in the default model.
- glyoxalate + H+ + NADPH <-> glycolate + NADP+ in the cytosol. MAR07702 (EC 1.1.1.79, 1.1.1.81), encoded by GRHPR.
- glycolate + O2 -> glyoxalate + H2O2 in the cytosol. MAR07703 (EC 1.1.3.15), encoded by HAO1 or HAO2. Closed in the default model.